One subsystem of ML_bin_13_pep (JianfengLiu1/Biohydrogen_GEMs_iMeta), a genome-scale metabolic model of an organism or community that the file does not name: 4 reactions and 9 genes.
The model file names no subsystems; reactions are grouped by the subsystem or pathway that their identifiers have in BiGG, VMH, KEGG or MetaCyc, so a group may be only a fragment of its pathway.

- Alpha D-glucose → D-Fructose in the cytosol. DGAK, no gene assigned.
- D-Fructose 1-phosphate ⇌ Dihydroxyacetone phosphate + D-Glyceraldehyde in the cytosol. D Fructose 1 phosphate D glyceraldehyde 3 phosphate lyase (EC 4.1.2.13), encoded by ML_bin_13_GM000199 or ML_bin_13_GM000431 or ML_bin_13_GM000877 or ML_bin_13_GM001744.
- GTP + H+ + D-Mannose 1-phosphate → GDP-D-mannose + Diphosphate in the cytosol. Mannose 1 phosphate guanylyltransferase (EC 2.7.7.13), encoded by ML_bin_13_GM000094 or ML_bin_13_GM000095.
- Nicotinamide adenine dinucleotide + D-Sorbitol → D-Fructose + H+ + Nicotinamide adenine dinucleotide - reduced in the cytosol. D sorbitol dehydrogenase  D fructose producing (EC 1.1.1.14, 1.1.1.15), encoded by ML_bin_13_GM000518 or ML_bin_13_GM001138 or ML_bin_13_GM001611.

Subsystem: Fructose and mannose metabolism